Cardiolipin Biosynthesis CL(i-14:0/i-15:0/22:0/23:0) (PW449769)

Organism: Homo sapiens
Category: Metabolic

Description
Cardiolipin (CL) is an important component of the inner mitochondrial membrane where it constitutes about 20% of the total lipid composition. It is essential for the optimal function of numerous enzymes that are involved in mitochondrial energy metabolism (Wikipedia). Cardiolipin biosynthesis occurs mainly in the mitochondria, but there also exists an alternative synthesis route for CDP-diacylglycerol that takes place in the endoplasmic reticulum. This second route may supplement this pathway. All membrane-localized enzymes are coloured dark green in the image. First, dihydroxyacetone phosphate (or glycerone phosphate) from glycolysis is used by the cytosolic enzyme glycerol-3-phosphate dehydrogenase [NAD(+)] to synthesize sn-glycerol 3-phosphate. Second, the mitochondrial outer membrane enzyme glycerol-3-phosphate acyltransferase esterifies an acyl-group to the sn-1 position of sn-glycerol 3-phosphate to form 1-acyl-sn-glycerol 3-phosphate (lysophosphatidic acid or LPA). Third, the enzyme 1-acyl-sn-glycerol-3-phosphate acyltransferase converts LPA into phosphatidic acid (PA or 1,2-diacyl-sn-glycerol 3-phosphate) by esterifying an acyl-group to the sn-2 position of the glycerol backbone. PA is then transferred to the inner mitochondrial membrane to continue cardiolipin synthesis. Fourth, magnesium-dependent phosphatidate cytidylyltransferase catalyzes the conversion of PA into CDP-diacylglycerol. Fifth, CDP-diacylglycerol--glycerol-3-phosphate 3-phosphatidyltransferase synthesizes phosphatidylglycerophosphate (PGP). Sixth, phosphatidylglycerophosphatase and protein-tyrosine phosphatase dephosphorylates PGP to form phosphatidylglycerol (PG). Last, cardiolipin synthase catalyzes the synthesis of cardiolipin by transferring a phosphatidyl group from a second CDP-diacylglycerol to PG. It requires a divalent metal cation cofactor.

Reactions among these elements
1. Dihydroxyacetone phosphate + NADH => Glycerol 3-phosphate + NAD; enzyme: Glycerol-3-phosphate dehydrogenase [NAD(+)], cytoplasmic (GPD1)
2. Isotetradecanoyl-CoA + Glycerol 3-phosphate => Coenzyme A + LysoPA(i-14:0/0:0); enzyme: Glycerol-3-phosphate acyltransferase (GPAM)
3. LysoPA(i-14:0/0:0) + Isopentadecanoyl-CoA => PA(i-14:0/i-15:0) + Coenzyme A; enzyme: 1-Acyl-sn-glycerol-3-phosphate acyltransferase epsilon (AGPAT5)
4. Cytidine triphosphate + PA(i-14:0/i-15:0) => Pyrophosphate + CDP-DG(i-14:0/i-15:0); enzyme: Phosphatidate cytidylyltransferase 2 (CDS2)
5. CDP-DG(i-14:0/i-15:0) + Glycerol 3-phosphate => PGP(i-14:0/i-15:0) + Cytidine monophosphate; enzyme: CDP-diacylglycerol--glycerol-3-phosphate 3-phosphatidyltransferase, mitochondrial (PGS1)

Proteins
Glycerol-3-phosphate dehydrogenase [NAD(+)], cytoplasmic (GPD1, P21695); 1-Acyl-sn-glycerol-3-phosphate acyltransferase epsilon (AGPAT5, Q9NUQ2); Phosphatidate cytidylyltransferase 2 (CDS2, O95674); CDP-diacylglycerol--glycerol-3-phosphate 3-phosphatidyltransferase, mitochondrial (PGS1, Q32NB8); Phosphatidylglycerophosphatase and protein-tyrosine phosphatase 1 (PTPMT1, Q8WUK0); Cardiolipin synthase (CRLS1, Q9UJA2); Glycerol-3-phosphate acyltransferase

Genes in the diagram
GPAM

Metabolites
CDP-DG(i-14:0/i-15:0); Coenzyme A; Cytidine monophosphate; Cytidine triphosphate; Dihydroxyacetone phosphate; Glycerol 3-phosphate; Hydrogen Ion; Isopentadecanoyl-CoA; Isotetradecanoyl-CoA; LysoPA(i-14:0/0:0); NAD; NADH; PA(i-14:0/i-15:0); PG(16:0/16:0); PGP(i-14:0/i-15:0); Phosphate; Pyrophosphate; Water

References
PMID 16678169, PMID 21173190, PMID 22409430, PMID 18238778, PMID 16460752